One subsystem of AGORA2 Escherichia coli MP021017 3, a genome-scale metabolic model of Escherichia coli MP021017 3, version 2.01: 4 reactions and 6 genes.

reaction | equation | compartment | EC | gene rule | PMID
Adenine Phosphoribosyltransferase | Adenine + 5-Phospho-alpha-D-ribose 1-diphosphate → AMP + Diphosphate | cytosol | 2.4.2.7, 2.4.2.8 | WP_001408488.1 or ECMP0210173_RS03385 | -
Guanine Phosphoribosyltransferase | Guanine + 5-Phospho-alpha-D-ribose 1-diphosphate → GMP + Diphosphate | cytosol | 2.4.2.22, 2.4.2.7, 2.4.2.8 | ECMP0210173_RS01970 or ECMP0210173_RS02535 | -
Hypoxanthine Phosphoribosyltransferase (Hypoxanthine) | Hypoxanthine + 5-Phospho-alpha-D-ribose 1-diphosphate → IMP + Diphosphate | cytosol | 2.4.2.8 | ECMP0210173_RS01970 | -
uracil phosphoribosyltransferase | 5-Phospho-alpha-D-ribose 1-diphosphate + uracil → Diphosphate + UMP | cytosol | 2.4.2.9 | unknown gene and (WP_001295473.1 or ECMP0210173_RS14810) | -

Genes: WP_001408488.1, ECMP0210173_RS03385, ECMP0210173_RS01970, ECMP0210173_RS02535, WP_001295473.1, ECMP0210173_RS14810

Subsystem: Nucleotide salvage pathway